tRNA charging in Saccharomyces cerevisiae S288C
Subsystem of iMM904 (cselig/COBRApy_tools), a genome-scale metabolic model of Saccharomyces cerevisiae S288C. It holds 35 reactions and 37 genes.

1. Alanyl tRNA synthetase, EC 6.1.1.7
   L Alanine + ATP + tRNA Ala R → L Alanyl tRNA Ala + AMP + Diphosphate  (cytosol)
   Genes: ALA1 [YOR335C]

2. Arginyl tRNA synthetase, EC 6.1.1.19
   L Arginine + ATP + tRNA Arg R → AMP + L Arginyl tRNA Arg + Diphosphate  (cytosol)
   Genes: YDR341C

3. Arginyl tRNA synthetase mitochondrial, EC 6.1.1.19
   L Arginine + ATP + tRNA Arg R → AMP + L Arginyl tRNA Arg + Diphosphate  (mitochondria)
   Genes: MSR1 [YHR091C]

4. Asparaginyl tRNA synthetase, EC 6.1.1.22
   L Asparagine + ATP + tRNA Asn → AMP + L Asparaginyl tRNA Asn + Diphosphate  (cytosol)
   Genes: DED81 [YHR019C]

5. asparaginyl tRNA synthetase miotchondrial, EC 6.1.1.22
   L Asparagine + ATP + tRNA Asn → AMP + L Asparaginyl tRNA Asn + Diphosphate  (mitochondria)
   Genes: SLM5 [YCR024C]

6. Aspartyl tRNA synthetase, EC 6.1.1.12
   L Aspartate + ATP + tRNA Asp R → AMP + L Aspartyl tRNA Asp + Diphosphate  (cytosol)
   Genes: DPS1 [YLL018C]

7. Aspartyl tRNA synthetase mitochondrial, EC 6.1.1.12
   L Aspartate + ATP + tRNA Asp R → AMP + L Aspartyl tRNA Asp + Diphosphate  (mitochondria)
   Genes: MSD1 [YPL104W]

8. Cysteinyl tRNA synthetase, EC 6.1.1.16
   ATP + L Cysteine + tRNA Cys R → AMP + L Cysteinyl tRNA Cys + Diphosphate  (cytosol)
   Genes: CRS1 [YNL247W]

9. Glutaminyl tRNA synthetase, EC 6.1.1.18
   ATP + L Glutamine + tRNA Gln R → AMP + L Glutaminyl tRNA Gln + Diphosphate  (cytosol)
   Genes: GLN4 [YOR168W]

10. Glutamyl tRNA synthetase, EC 6.1.1.17
   ATP + L Glutamate + tRNA Glu R → AMP + L Glutamyl tRNA Glu + Diphosphate  (cytosol)
   Genes: GUS1 [YGL245W]

11. glutamyl tRNA synthetase mitochondrial, EC 6.1.1.17
   ATP + L Glutamate + tRNA Glu R → AMP + L Glutamyl tRNA Glu + Diphosphate  (mitochondria)
   Genes: MSE1 [YOL033W]

12. Glycyl tRNA synthetase, EC 6.1.1.14
   ATP + Glycine + tRNA Gly R → AMP + Glycyl tRNA Gly + Diphosphate  (cytosol)
   Genes: GRS1 [YBR121C] or GRS2 [YPR081C]

13. Histidyl tRNA synthetase, EC 6.1.1.21
   ATP + L Histidine + tRNA His R → AMP + L Histidyl tRNA His + Diphosphate  (cytosol)
   Genes: HTS1 [YPR033C]

14. histidyl tRNA synthetase mitochondrial, EC 6.1.1.21
   ATP + L Histidine + tRNA His R → AMP + L Histidyl tRNA His + Diphosphate  (mitochondria)
   Genes: HTS1 [YPR033C]

15. Isoleucyl tRNA synthetase, EC 6.1.1.5
   ATP + L Isoleucine + tRNA Ile R → AMP + L Isoleucyl tRNA Ile + Diphosphate  (cytosol)
   Genes: ILS1 [YBL076C]

16. isoleucyl tRNA synthetase mitochondrial, EC 6.1.1.5
   ATP + L Isoleucine + tRNA Ile R → AMP + L Isoleucyl tRNA Ile + Diphosphate  (mitochondria)
   Genes: ISM1 [YPL040C]

17. Leucyl tRNA synthetase, EC 6.1.1.4
   ATP + L Leucine + tRNA Leu R → AMP + L Leucyl tRNA Leu + Diphosphate  (cytosol)
   Genes: CDC60 [YPL160W]

18. leucyl tRNA synthetase mitochondrial, EC 6.1.1.4
   ATP + L Leucine + tRNA Leu R → AMP + L Leucyl tRNA Leu + Diphosphate  (mitochondria)
   Genes: NAM2 [YLR382C]

19. Lysyl tRNA synthetase, EC 6.1.1.6
   ATP + L Lysine + tRNA Lys R → AMP + L Lysine tRNA Lys + Diphosphate  (cytosol)
   Genes: KRS1 [YDR037W]

20. Lysyl tRNA synthetase mitochondrial, EC 6.1.1.6
   ATP + L Lysine + tRNA Lys R → AMP + L Lysine tRNA Lys + Diphosphate  (mitochondria)
   Genes: MSK1 [YNL073W]

21. Methionyl tRNA synthetase, EC 6.1.1.10
   ATP + L Methionine + tRNA Met R → AMP + L Methionyl tRNA Met + Diphosphate  (cytosol)
   Genes: MES1 [YGR264C]

22. methionyl tRNA synthetase mitochondrial, EC 6.1.1.10
   ATP + L Methionine + tRNA Met R → AMP + L Methionyl tRNA Met + Diphosphate  (mitochondria)
   Genes: MSM1 [YGR171C]

23. Methionyl tRNA formyltransferase mitochondrial, EC 2.1.2.9
   10 Formyltetrahydrofolate + L Methionyl tRNA Met → N Formylmethionyl tRNA + H + 5 6 7 8 Tetrahydrofolate  (mitochondria)
   Genes: FMT1 [YBL013W]

24. Phenylalanyl tRNA synthetase, EC 6.1.1.20
   ATP + L Phenylalanine + tRNA Phe R → AMP + L Phenylalanyl tRNA Phe + Diphosphate  (cytosol)
   Genes: FRS2 [YFL022C] and FRS1 [YLR060W]

25. phenylalanyl tRNA synthetase mitochondrial, EC 6.1.1.20
   ATP + L Phenylalanine + tRNA Phe R → AMP + L Phenylalanyl tRNA Phe + Diphosphate  (mitochondria)
   Genes: MSF1 [YPR047W]

26. Prolyl tRNA synthetase, EC 6.1.1.15
   ATP + L Proline + tRNA Pro R → AMP + Diphosphate + L Prolyl tRNA Pro  (cytosol)
   Genes: AIM10 [YER087W] or YHR020W

27. Seryl tRNA synthetase, EC 6.1.1.11
   ATP + L Serine + tRNA Ser R → AMP + Diphosphate + L Seryl tRNA Ser  (cytosol)
   Genes: DIA4 [YHR011W] or SES1 [YDR023W]

28. Threonyl tRNA synthetase, EC 6.1.1.3
   ATP + L Threonine + tRNA Thr R → AMP + Diphosphate + L Threonyl tRNA Thr  (cytosol)
   Genes: THS1 [YIL078W]

29. threonyl tRNA synthetase mitochondrial, EC 6.1.1.3
   ATP + L Threonine + tRNA Thr R → AMP + Diphosphate + L Threonyl tRNA Thr  (mitochondria)
   Genes: MST1 [YKL194C]

30. Tryptophanyl tRNA synthetase, EC 6.1.1.2
   ATP + tRNA Trp R + L Tryptophan → AMP + Diphosphate + L Tryptophanyl tRNA Trp  (cytosol)
   Genes: WRS1 [YOL097C]

31. Tryptophanyl tRNA synthetase mitochondrial, EC 6.1.1.2
   ATP + tRNA Trp R + L Tryptophan → AMP + Diphosphate + L Tryptophanyl tRNA Trp  (mitochondria)
   Genes: MSW1 [YDR268W]

32. tyrosyl tRNA synthetase, EC 6.1.1.1
   ATP + tRNA Tyr R + L Tyrosine → AMP + Diphosphate + L Tyrosyl tRNA Tyr  (cytosol)
   Genes: TYS1 [YGR185C]

33. tyrosyl tRNA synthetase mitochondrial, EC 6.1.1.1
   ATP + tRNA Tyr R + L Tyrosine → AMP + Diphosphate + L Tyrosyl tRNA Tyr  (mitochondria)
   Genes: MSY1 [YPL097W]

34. Valyl tRNA synthetase, EC 6.1.1.9
   ATP + tRNA Val R + L Valine → AMP + Diphosphate + L Valyl tRNA Val  (cytosol)
   Genes: VAS1 [YGR094W]

35. valyl tRNA synthetase mitochondrial, EC 6.1.1.9
   ATP + tRNA Val R + L Valine → AMP + Diphosphate + L Valyl tRNA Val  (mitochondria)
   Genes: VAS1 [YGR094W]